One subsystem of Path2Models BMID000000142125, a genome-scale metabolic model of Blattabacterium sp. (Panesthia angustipennis spadica) str. BPAA: 15 reactions and 11 genes.
The model assigns no subsystems; reactions are grouped by the KEGG pathway of their KEGG reaction, so a group may be only a fragment of its pathway. Arrows are two-way because the pipeline did not curate directions.

1. 5-phosphoribosylamine:diphosphate phospho-alpha-D-ribosyltransferase (glutamate-amidating), EC 2.4.2.14
   H2O + L-glutamine zwitterion + 5-phosphoribosyl diphosphate ⇌ diphosphate(3-) + 5-phosphonato-D-ribosylaminium(1-) + L-glutamate  (intracellular)
   Genes: BPAA_160

2. hydrogen-carbonate:L-glutamine amido-ligase (ADP-forming, carbamate-phosphorylating), EC 6.3.5.5
   H2O + 2 ATP + L-glutamine zwitterion + bicarbonate ⇌ 2 H(+) + carbamoyl phosphate(2-) + 2 ADP + L-glutamate + phosphate  (intracellular)
   Genes: BPAA_327 or BPAA_328

3. L-Aspartate:2-oxoglutarate aminotransferase, EC 2.6.1.1
   oxaloacetate + L-glutamate ⇌ 2-oxoglutarate + L-aspartate(1-)  (intracellular)
   Genes: BPAA_289

4. L-glutamate:NAD+ oxidoreductase (deaminating), EC 1.4.1.2, 1.4.1.3, 1.4.1.4
   H2O + NAD(+) + L-glutamate ⇌ H(+) + NADH(2-) + NH4(+) + 2-oxoglutarate  (intracellular)
   Genes: BPAA_513 or BPAA_289

5. L-Glutamate:NADP+ oxidoreductase (deaminating), EC 1.4.1.13, 1.4.1.2, 1.4.1.3, 1.4.1.4
   H2O + NADP(+) + L-glutamate ⇌ H(+) + NH4(+) + 2-oxoglutarate + NADPH  (intracellular)
   Genes: BPAA_513 or BPAA_289

6. L-glutamate:NAD+ oxidoreductase (transaminating), EC 1.4.1.14
   H(+) + NADH(2-) + 2-oxoglutarate + L-glutamine zwitterion ⇌ NAD(+) + 2 L-glutamate  (intracellular)
   Genes: BPAA_289 or BPAA_513

7. L-glutamine:D-fructose-6-phosphate isomerase (deaminating), EC 2.6.1.16
   L-glutamine zwitterion + beta-D-fructofuranose 6-phosphate(2-) ⇌ 2-ammonio-2-deoxy-D-glucopyranose 6-phosphate(1-) + L-glutamate  (intracellular)
   Genes: BPAA_355

8. L-Glutamate:NADP+ oxidoreductase (transaminating), EC 1.4.1.13
   H(+) + 2-oxoglutarate + L-glutamine zwitterion + NADPH ⇌ NADP(+) + 2 L-glutamate  (intracellular)
   Genes: BPAA_289 or BPAA_513

9. L-Alanine:2-oxoglutarate aminotransferase, EC 2.6.1.2
   pyruvate + L-glutamate ⇌ 2-oxoglutarate + L-alanine zwitterion  (intracellular)
   Genes: BPAA_289

10. Succinate-semialdehyde:NADP+ oxidoreductase, EC 1.2.1.16, 1.2.1.79
   2 H(+) + succinate(2-) + NADPH ⇌ 4-oxobutanoate + H2O + NADP(+)  (intracellular)
   Genes: BPAA_518

11. Succinate-semialdehyde:NAD+ oxidoreductase, EC 1.2.1.16, 1.2.1.24
   2 H(+) + NADH(2-) + succinate(2-) ⇌ 4-oxobutanoate + H2O + NAD(+)  (intracellular)
   Genes: BPAA_518

12. IMP:L-aspartate ligase (GDP-forming), EC 6.3.4.4
   H(+) + IMP(2-) + L-aspartate(1-) + GTP ⇌ 2 H(+) + GDP(2-) + N(6)-(1,2-dicarboxylatoethyl)-AMP(4-) + phosphate  (intracellular)
   Genes: BPAA_155

13. N6-(1,2-dicarboxyethyl)AMP AMP-lyase (fumarate-forming), EC 4.3.2.2
   AMP + fumarate(2-) ⇌ N(6)-(1,2-dicarboxylatoethyl)-AMP(4-)  (intracellular)
   Genes: BPAA_156

14. L-Citrulline:L-aspartate ligase (AMP-forming), EC 6.3.4.5
   H(+) + diphosphate(3-) + AMP + (N(omega)-L-arginino)succinate(1-) ⇌ L-citrulline zwitterion + ATP + L-aspartate(1-)  (intracellular)
   Genes: BPAA_331

15. 2-(Nomega-L-arginino)succinate arginine-lyase (fumarate-forming), EC 4.3.2.1
   L-argininium(1+) + fumarate(2-) ⇌ (N(omega)-L-arginino)succinate(1-)  (intracellular)
   Genes: BPAA_280

Subsystem: Alanine, aspartate and glutamate metabolism